One subsystem of AGORA2 Streptococcus mutans N34, a genome-scale metabolic model of Streptococcus mutans N34, version 2.01: 11 reactions and 16 genes.

1. 6-phospho-beta-galactosidase, EC 3.2.1.85
   H2O + Lactose 6-phosphate <=> 6-Phospho-D-galactose + D-glucose  (cytosol)

2. 6-phospho-beta-galactosidase, EC 3.2.1.85
   H2O + Lactose 6-phosphate <=> 6-Phospho-D-galactose + beta D-glucose  (cytosol)
   Genes: lacG [WP_002267163.1] or SMU66_RS08005

3. galactose-6-phosphate isomerase, EC 5.3.1.26
   6-Phospho-D-galactose <=> D-Tagatose 6-phosphate  (cytosol)
   Genes: SMU66_RS07960 or SMU66_RS07965

4. 2-dehydro-3-deoxy-6-phosphogalactonate aldolase, EC 4.1.2.21
   2-Dehydro-3-deoxy-D-galactonate 6-phosphate <=> Glyceraldehyde 3-phosphate + Pyruvate  (cytosol)
   Genes: WP_002269945.1 or SMU66_RS08765

5. Tagatose-bisphosphate aldolase, EC 4.1.2.40
   D-Tagatose 1,6-biphosphate <=> Dihydroxyacetone phosphate + Glyceraldehyde 3-phosphate  (cytosol)
   Genes: SMU66_RS07975

6. Galactokinase, EC 2.7.1.6
   ATP + D-Galactose => ADP + D-galactopyranose 1-phosphate + H+  (cytosol)
   Genes: SMU66_RS09240 or WP_002270638.1

7. Galactose-1-Phosphate Uridylyltransferase, EC 2.7.7.10, 2.7.7.64
   D-galactopyranose 1-phosphate + H+ + UTP <=> Diphosphate + UDP-D-galactose(2-)  (cytosol)
   Genes: SMU66_RS09245 or WP_002282715.1

8. UDPglucose 4-Epimerase, EC 5.1.3.2
   UDPglucose <=> UDP-D-galactose(2-)  (cytosol)
   Genes: SMU66_RS04525 or SMU66_RS09250

9. UDPglucose-Hexose-1-Phosphate Uridylyltransferase, EC 2.7.7.12
   D-galactopyranose 1-phosphate + UDPglucose <=> D-Glucose 1-phosphate + UDP-D-galactose(2-)  (cytosol)

10. UTP-Glucose-1-Phosphate Uridylyltransferase, EC 2.7.7.9
   D-Glucose 1-phosphate + H+ + UTP <=> Diphosphate + UDPglucose  (cytosol)
   Genes: SMU66_RS06945 or WP_002284441.1

11. 1,4-Lactone hydroxyacylhydrolase
   1,4-Lactone + H2O <=> 4-Hydroxyacid + H+  (cytosol)
   Genes: WP_002284610.1

Genes: lacG, SMU66_RS08005, WP_002269945.1, SMU66_RS08765, SMU66_RS07960, SMU66_RS07965, SMU66_RS09240, WP_002270638.1, SMU66_RS09245, WP_002282715.1, SMU66_RS06945, WP_002284441.1, WP_002284610.1, SMU66_RS07975, SMU66_RS04525, SMU66_RS09250

Subsystem: Galactose metabolism